Organism: Bos taurus
Category: Metabolite Pathway / Metabolic
Propagated by homology from SMP0033980

Summary
A triglyceride (TG, triacylglycerol, TAG, or triacylglyceride) is an ester derived from glycerol and three fatty acids. Triglycerides are the main constituents of body fat in humans and other animals, as well as vegetable fat. They are also present in the blood to enable the bidirectional transference of adipose fat and blood glucose from the liver, and are a major component of human skin oils (Wikipedia). De novo biosynthesis of triglycerides is also known as the phosphatidic acid pathway, and it is mainly associated with the liver and adipose tissue. All membrane-localized enzymes are coloured dark green in the image. First, dihydroxyacetone phosphate (or glycerone phosphate) from glycolysis is used by the cytosolic enzyme glycerol-3-phosphate dehydrogenase [NAD(+)] to synthesize sn-glycerol 3-phosphate. Second, the mitochondrial outer membrane enzyme glycerol-3-phosphate acyltransferase esterifies an acyl-group to the sn-1 position of sn-glycerol 3-phosphate to form 1-acyl-sn-glycerol 3-phosphate (lysophosphatidic acid or LPA). The next three steps are localized to the endoplasmic reticulum membrane. The enzyme 1-acyl-sn-glycerol-3-phosphate acyltransferase converts LPA into phosphatidic acid (1,2-diacyl-sn-glycerol 3-phosphate) by esterifying an acyl-group to the sn-2 position of the glycerol backbone. Next, magnesium-dependent phosphatidate phosphatase catalyzes the conversion of phosphatidic acid into diacylglycerol. Last, the enzyme diacylglycerol O-acyltransferase synthesizes triacylglycerol from diacylglycerol and a fatty acyl-CoA.

Proteins
Glycerol-3-phosphate dehydrogenase [NAD(+)], cytoplasmic (GPD1, Q5EA88); Dihydroxyacetone phosphate acyltransferase (GNPAT, A4IF87); Lipin 1 (LPIN1, E1BPE8); Diacylglycerol O-acyltransferase 1 (DGAT1, Q8MK44); 1-acyl-sn-glycerol-3-phosphate acyltransferase alpha (AGPAT1, Q95JH2)

Metabolites
Anteisopentadecanoyl-CoA; Coenzyme A; DG(20:0/a-15:0/0:0); Dihydroxyacetone phosphate; Eicosanoyl-CoA; Glycerol 3-phosphate; Hydrogen Ion; Isoheneicosanoyl-CoA; LPA(20:0/0:0); NAD; NADH; PA(20:0/a-15:0); Phosphate; TG(20:0/a-15:0/i-21:0); Water

Reactions
1. NADH + Dihydroxyacetone phosphate + Hydrogen Ion => NAD + Glycerol 3-phosphate; catalyst: Glycerol-3-phosphate dehydrogenase [NAD(+)], cytoplasmic (GPD1)
2. Eicosanoyl-CoA + Glycerol 3-phosphate => Coenzyme A + LPA(20:0/0:0); catalyst: Dihydroxyacetone phosphate acyltransferase (GNPAT)
3. Transport: LPA(20:0/0:0) [Mitochondrial Outer Membrane] => LPA(20:0/0:0) [Endoplasmic Reticulum Membrane]
4. LPA(20:0/0:0) + Anteisopentadecanoyl-CoA => Coenzyme A + PA(20:0/a-15:0); catalyst: 1-acyl-sn-glycerol-3-phosphate acyltransferase alpha (AGPAT1)
5. PA(20:0/a-15:0) + Water => Phosphate + DG(20:0/a-15:0/0:0); catalyst: Lipin 1 (LPIN1)
6. Isoheneicosanoyl-CoA + DG(20:0/a-15:0/0:0) => Coenzyme A + TG(20:0/a-15:0/i-21:0); catalyst: Diacylglycerol O-acyltransferase 1 (DGAT1)

Linked pathways
Glycolysis via Dihydroxyacetone phosphate

References
PMID 8944226, PMID 16305752, PMID 11860120, PMID 19393038, PMID 11827942, PMID 12077321

Pathway: De Novo Triacylglycerol Biosynthesis TG(20:0/a-15:0/i-21:0) (SMP0109312, PW110355)